A KEGG organism pathway
Organism: Alteromonas macleodii Black Sea 11 (Prokaryotes > Bacteria > other Gammaproteobacteria > Alteromonas)
Projected from a reference pathway through KEGG orthologs, so not all of it need apply to this organism.

## Reaction sequence 1 (genes listed for only part of it)
Step 1: L-Glutamate => 4-Aminobutanoate. L-Glutamate <=> 4-Aminobutanoate + CO2 (R00261, EC 4.1.1.15). Catalysed by glutamate decarboxylase: AMBLS11_16850.
Step 2: 4-Aminobutanoate <=> Succinate semialdehyde. Reaction R01648 or R10178. No gene is listed for this step.
Step 3: Succinate semialdehyde => Succinate. Succinate semialdehyde + NAD+ + H2O <=> Succinate + NADH + H+ (R00713, EC 1.2.1.16). Catalysed by succinate-semialdehyde dehydrogenase / glutarate-semialdehyde dehydrogenase: AMBLS11_18295. Alternatively: Succinate semialdehyde + NADP+ + H2O <=> Succinate + NADPH + H+ (R00714, EC 1.2.1.16, 1.2.1.79). Catalysed by succinate-semialdehyde dehydrogenase / glutarate-semialdehyde dehydrogenase: AMBLS11_18295.

## Reaction sequence 2 (genes listed for only part of it)
Step 1: Acetyl-CoA <=> Acetoacetyl-CoA. 2 Acetyl-CoA <=> CoA + Acetoacetyl-CoA (R00238, EC 2.3.1.9). Catalysed by acetyl-CoA C-acetyltransferase: AMBLS11_07660.
Step 2: Acetoacetyl-CoA + Acetyl-CoA => (S)-3-Hydroxy-3-methylglutaryl-CoA. Reaction R01978. No gene is listed for this step.
Step 3: (S)-3-Hydroxy-3-methylglutaryl-CoA => Acetoacetate + Acetyl-CoA. (S)-3-Hydroxy-3-methylglutaryl-CoA <=> Acetyl-CoA + Acetoacetate (R01360, EC 4.1.3.4). Catalysed by hydroxymethylglutaryl-CoA lyase: AMBLS11_07630.
Step 4: Acetoacetate <=> (R)-3-Hydroxybutanoate. (R)-3-Hydroxybutanoate + NAD+ <=> Acetoacetate + NADH + H+ (R01361, EC 1.1.1.30). Catalysed by 3-hydroxybutyrate dehydrogenase: AMBLS11_06625.
Step 5: From the product of step 3: Acetoacetate => Acetone. Reaction R01366. No gene is listed for this step.

## Further reactions
- Acetoacetate <=> Acetoacetyl-CoA. Succinyl-CoA + Acetoacetate <=> Succinate + Acetoacetyl-CoA (R00410, EC 2.8.3.5). Catalysed by 3-oxoacid CoA-transferase subunit A: AMBLS11_09215; 3-oxoacid CoA-transferase subunit B: AMBLS11_09210.
- Succinate <=> Fumarate. Quinone + Succinate <=> Hydroquinone + Fumarate (R02164, EC 1.3.5.1). Catalysed by succinate dehydrogenase flavoprotein subunit: sdhA (AMBLS11_08900); succinate dehydrogenase iron-sulfur subunit: AMBLS11_08905; succinate dehydrogenase cytochrome b subunit: AMBLS11_08890; succinate dehydrogenase membrane anchor subunit: AMBLS11_08895.
- Pyruvate => (S)-2-Acetolactate. (S)-2-Acetolactate + CO2 <=> 2 Pyruvate (R00226, EC 2.2.1.6). Catalysed by acetolactate synthase I/II/III large subunit: AMBLS11_02260, AMBLS11_17250; acetolactate synthase I/III small subunit: AMBLS11_02265.
- Crotonoyl-CoA => Butanoyl-CoA. Butanoyl-CoA + NAD+ <=> Crotonoyl-CoA + NADH + H+ (R01171, EC 1.3.1.44). Catalysed by enoyl-[acyl-carrier protein] reductase / trans-2-enoyl-CoA reductase (NAD+): AMBLS11_15950.
- Crotonoyl-CoA <=> (S)-3-Hydroxybutanoyl-CoA. (S)-3-Hydroxybutanoyl-CoA <=> Crotonoyl-CoA + H2O (R03026, EC 4.2.1.17). Catalysed by 3-hydroxyacyl-CoA dehydrogenase / enoyl-CoA hydratase / 3-hydroxybutyryl-CoA epimerase: fadJ (AMBLS11_05865); 3-hydroxyacyl-CoA dehydrogenase / enoyl-CoA hydratase / 3-hydroxybutyryl-CoA epimerase / enoyl-CoA isomerase: fadB (AMBLS11_02585).
- (S)-3-Hydroxybutanoyl-CoA <=> Acetoacetyl-CoA. (S)-3-Hydroxybutanoyl-CoA + NAD+ <=> Acetoacetyl-CoA + NADH + H+ (R01975, EC 1.1.1.35). Catalysed by 3-hydroxyacyl-CoA dehydrogenase / enoyl-CoA hydratase / 3-hydroxybutyryl-CoA epimerase: fadJ; 3-hydroxyacyl-CoA dehydrogenase / enoyl-CoA hydratase / 3-hydroxybutyryl-CoA epimerase / enoyl-CoA isomerase: fadB; 3-hydroxyacyl-CoA dehydrogenase: AMBLS11_07980.
- (S)-3-Hydroxybutanoyl-CoA <=> (R)-3-Hydroxybutanoyl-CoA (R03276, EC 5.1.2.3). Catalysed by 3-hydroxyacyl-CoA dehydrogenase / enoyl-CoA hydratase / 3-hydroxybutyryl-CoA epimerase: fadJ; 3-hydroxyacyl-CoA dehydrogenase / enoyl-CoA hydratase / 3-hydroxybutyryl-CoA epimerase / enoyl-CoA isomerase: fadB.
- Glutaconyl-1-CoA => Crotonoyl-CoA. Glutaconyl-1-CoA <=> Crotonoyl-CoA + CO2 (R03028, EC 1.3.8.6, 7.2.4.5). Catalysed by carboxybiotin decarboxylase: AMBLS11_05195.

## Compounds on the reference map, across all species
Pyruvate; Acetyl-CoA; L-Glutamate; 2-Oxoglutarate; Succinate; Succinyl-CoA; Fumarate; Methanol; Butanoyl-CoA; Acetoacetate; Acetone; Succinate semialdehyde; Butanoic acid; Acetoacetyl-CoA; 4-Aminobutanoate; (S)-3-Hydroxy-3-methylglutaryl-CoA; (R)-Malate; Diacetyl; (R)-Acetoin; Crotonoyl-CoA; 4-Hydroxybutanoic acid; (R)-3-Hydroxybutanoate; (S)-3-Hydroxybutanoyl-CoA; Maleic acid; Butanal; (S)-Acetoin; Propan-2-ol; Vinylacetyl-CoA; Glutaconyl-1-CoA; Butanoylphosphate; 2-Hydroxyglutarate; (R,R)-Butane-2,3-diol; (S,S)-Butane-2,3-diol; 2-Hydroxyglutaryl-CoA; (R)-3-Hydroxybutanoyl-CoA; (R)-3-((R)-3-Hydroxybutanoyloxy)butanoate; (S)-2-Acetolactate; 1-Butanol; Poly-beta-hydroxybutyrate; 3-Butynoate; 3-Butyn-1-al; 3-Butyn-1-ol; 4-Hydroxybutyryl-CoA; Methyl acetate; meso-2,3-Butanediol; Propane; Butane

Name of this pathway: Butanoate metabolism - Alteromonas macleodii Black Sea 11
KEGG pathway amk00650
Class: Metabolism > Carbohydrate metabolism

## Related pathways
- Glycolysis / Gluconeogenesis; Citrate cycle (TCA cycle); Alanine, aspartate and glutamate metabolism; Arginine and proline metabolism; Pyruvate metabolism; Vitamin B6 metabolism
